A KEGG organism pathway
Organism: Escherichia coli clone D i14 (Prokaryotes > Bacteria > Enterobacteria > Escherichia)
Genes are placed on KEGG's reference pathway by orthology. The organism may not use every step.

Reactions
  Palmitoyl-CoA => Hexadecanoic acid. Palmitoyl-CoA + H2O <=> CoA + Hexadecanoic acid (R01274, EC 3.1.2.2, 3.1.2.20, 3.1.2.-). Catalysed by acyl-CoA thioesterase I: tesA (i14_0591); acyl-CoA thioesterase II: tesB (i14_0547); acyl-CoA thioesterase: yciA (i14_1551).

This pathway is Biosynthesis of unsaturated fatty acids - Escherichia coli clone D i14.
KEGG pathway elc01040
Class: Metabolism > Lipid metabolism
